Clostridium scindens ATCC 35704 (cgj-tang/MAMBO_MCMC_run): Purine metabolism
Organism: [Clostridium] scindens ATCC 35704
3 reactions and 1 gene.
The model file names no subsystems; reactions are grouped by the subsystem or pathway that their identifiers have in BiGG, VMH, KEGG or MetaCyc, so a group may be only a fragment of its pathway.

1. Glycine reductase, EC 1.21.4.2
   Glycine + 2 H+ + NADH + phosphate → Acetyl phosphate + H2O + NAD+ + Ammonium  (cytosol)

2. Guanosine ribohydrolase, EC 3.2.2.1
   Guanosine + H2O → Guanine + D-ribose  (cytosol)
   Genes: 0000000.0.peg.3145 [g52]

3. nucleoside-diphosphate kinase (ATP:IDP), EC 2.7.4.6
   ATP + IDP(3-) ⇌ ADP + ITP(3-)  (cytosol)